ecoli_k12 (kshitijtandon/fisabio-gapseq-workshop): mycobactin biosynthesis
Organism: an organism or community that the file does not name
5 reactions and 5 genes.

- Malonyl-CoA + ACP → CoA + Malonyl-acyl-carrierprotein- in the cytosol. Malonyl-CoA:[acyl-carrier-protein] S-malonyltransferase (EC 2.3.1.39), encoded by NP_414579.4 or NP_416216.5 or NP_416319.1 or NP_415610.1.
- ATP + ACP + Myristic acid → PPi + H+ + AMP + Myristoyl-ACP in the cytosol. myristate-[acyl-carrier-protein] ligase (EC 6.2.1.20), encoded by NP_417313.1.
- ATP + ACP + ddca → PPi + H+ + AMP + Dodecanoyl-ACP in the cytosol. laurate-[acyl-carrier-protein] ligase (EC 6.2.1.20), encoded by NP_417313.1.
- ATP + ACP + Decanoate → PPi + H+ + AMP + Decanoyl-ACP in the cytosol. acyl-[acyl-carrier-protein] synthetase  (n-C10:0) (EC 6.2.1.20), encoded by NP_417313.1.
- ATP + ACP + octanoate → PPi + H+ + AMP + Octanoyl-ACP in the cytosol. acyl-[acyl-carrier-protein] synthetase  (n-C8:0) (EC 6.2.1.20), encoded by NP_417313.1.

Genes: NP_414579.4, NP_416216.5, NP_416319.1, NP_415610.1, NP_417313.1